One subsystem of GCF_964241105.1 (pascalaldo/bigg_models_data), a genome-scale metabolic model of an organism or community that the file does not name: 20 reactions and 24 genes.
The model file names no subsystems; reactions are grouped by the subsystem or pathway that their identifiers have in BiGG, VMH, KEGG or MetaCyc, so a group may be only a fragment of its pathway.

1. Homoserine O trans acetylase, EC 2.3.1.31
   Acetyl-CoA + L-Homoserine -> O Acetyl L homoserine + CoA  (cytosol)
   Genes: CLOINNGCF_964241105_11350 or CLOINNGCF_964241105_13545

2. O acetylhomoserine  thiol  lyase, EC 2.5.1.49
   O Acetyl L homoserine + Methanethiol -> Acetate + H+ + L-Methionine  (cytosol)
   Genes: CLOINNGCF_964241105_11160 and CLOINNGCF_964241105_13540

3. Methionine adenosyltransferase, EC 2.5.1.6
   ATP + H2O + L-Methionine -> S-Adenosyl-L-methionine + Phosphate + Diphosphate  (cytosol)
   Genes: CLOINNGCF_964241105_03895 or CLOINNGCF_964241105_17590

4. Cytosine 5 methyltransferase, EC 2.1.1.37
   S-Adenosyl-L-methionine + Cytosine <-> 5-Methylcytosine + S-Adenosyl-L-homocysteine + H+  (cytosol)
   Genes: CLOINNGCF_964241105_05515

5. S-adenosylhomocysteine nucleosidase, EC 3.2.2.9
   S-Adenosyl-L-homocysteine + H2O -> Adenine + S-Ribosyl-L-homocysteine  (cytosol)
   Genes: CLOINNGCF_964241105_00720 or CLOINNGCF_964241105_02995

6. S-ribosylhomocysteine cleavage enzyme, EC 4.4.1.21
   S-Ribosyl-L-homocysteine -> 4,5-dihydroxy-2,3-pentanedione + L-Homocysteine  (cytosol)
   Genes: CLOINNGCF_964241105_04405

7. 4,5-dihydroxy-2,3-pentanedione cyclization (spontaneous)
   4,5-dihydroxy-2,3-pentanedione -> (2R,4S)-2-methyl-2,4-dihydroxydihydrofuran-3-one  (cytosol)
   Genes: none (spontaneous)

8. (2R,4S)-2-methyl-2,3,3,4-tetrahydroxytetrahydrofuran synthesis (spontaneous)
   H2O + (2R,4S)-2-methyl-2,4-dihydroxydihydrofuran-3-one -> (2R,4S)-2-methyl-2,3,3,4-tetrahydroxytetrahydrofuran  (cytosol)
   Genes: none (spontaneous)

9. Adenosylhomocysteinase, EC 3.3.1.1
   S-Adenosyl-L-homocysteine + H2O <-> Adenosine + L-Homocysteine  (cytosol)
   Genes: CLOINNGCF_964241105_02995

10. Homocysteine S-methyltransferase, EC 2.1.1.10
   S-Adenosyl-L-methionine + L-Homocysteine -> S-Adenosyl-L-homocysteine + H+ + L-Methionine  (cytosol)
   Genes: CLOINNGCF_964241105_16515 or CLOINNGCF_964241105_19170

11. Methionine oxidation (spontaneous)
   Hydrogen peroxide + L-Methionine -> H2O + L-Methionine Sulfoxide  (cytosol)
   Genes: none (spontaneous)

12. L-methionine-S-oxide reductase, EC 1.8.4.13, 1.8.4.14
   L-Methionine Sulfoxide + Reduced thioredoxin -> H2O + L-Methionine + Oxidized thioredoxin  (cytosol)
   Genes: CLOINNGCF_964241105_02525 or CLOINNGCF_964241105_03990 or CLOINNGCF_964241105_07540 or CLOINNGCF_964241105_09165 or (CLOINNGCF_964241105_02525 and CLOINNGCF_964241105_03990) or (CLOINNGCF_964241105_02525 and CLOINNGCF_964241105_09165) or (CLOINNGCF_964241105_02525 and CLOINNGCF_964241105_11740) or (CLOINNGCF_964241105_03990 and CLOINNGCF_964241105_07540) or (CLOINNGCF_964241105_07540 and CLOINNGCF_964241105_11740)

13. Methionine oxidation 2 (spontaneous)
   Hydrogen peroxide + L-Methionine -> H2O + L-methionine-R-sulfoxide  (cytosol)
   Genes: none (spontaneous)

14. L-methionine-R-sulfoxide reductase, EC 1.8.4.14
   L-methionine-R-sulfoxide + Reduced thioredoxin -> H2O + L-Methionine + Oxidized thioredoxin  (cytosol)
   Genes: CLOINNGCF_964241105_02525 or CLOINNGCF_964241105_03990 or CLOINNGCF_964241105_07540 or CLOINNGCF_964241105_09165 or (CLOINNGCF_964241105_02525 and CLOINNGCF_964241105_03990) or (CLOINNGCF_964241105_02525 and CLOINNGCF_964241105_11740) or (CLOINNGCF_964241105_03990 and CLOINNGCF_964241105_07540) or (CLOINNGCF_964241105_07540 and CLOINNGCF_964241105_11740)

15. Methionine synthase, EC 2.1.1.13
   5-Methyltetrahydrofolate + L-Homocysteine -> H+ + L-Methionine + 5,6,7,8-Tetrahydrofolate  (cytosol)
   Genes: CLOINNGCF_964241105_02770 or CLOINNGCF_964241105_16510 or CLOINNGCF_964241105_16515

16. O-succinylhomoserine lyase (H2S), EC 2.5.1.-, 2.5.1.48
   Hydrogen sulfide + O-Succinyl-L-homoserine <-> H+ + L-Homocysteine + Succinate  (cytosol)
   Genes: CLOINNGCF_964241105_11350

17. O acetylhomoserine  thiol  lyase, EC 2.5.1.49
   O Acetyl L homoserine + Hydrogen sulfide -> Acetate + H+ + L-Homocysteine  (cytosol)
   Genes: CLOINNGCF_964241105_11350 or CLOINNGCF_964241105_13540

18. Homoserine O-succinyltransferase, EC 2.3.1.46
   L-Homoserine + Succinyl-CoA -> CoA + O-Succinyl-L-homoserine  (cytosol)
   Genes: CLOINNGCF_964241105_13545

19. O-succinylhomoserine lyase (L-cysteine), EC 2.5.1.48
   L-Cysteine + O-Succinyl-L-homoserine -> L-Cystathionine + H+ + Succinate  (cytosol)
   Genes: CLOINNGCF_964241105_11350 or CLOINNGCF_964241105_13540

20. Cystathionine b-lyase, EC 4.4.1.8
   L-Cystathionine + H2O -> L-Homocysteine + Ammonium + Pyruvate  (cytosol)
   Genes: CLOINNGCF_964241105_00255 or CLOINNGCF_964241105_02565 or CLOINNGCF_964241105_14810 or CLOINNGCF_964241105_17635 or CLOINNGCF_964241105_19225

Genes: CLOINNGCF_964241105_00720, CLOINNGCF_964241105_02995, CLOINNGCF_964241105_11160, CLOINNGCF_964241105_13540, CLOINNGCF_964241105_11350, CLOINNGCF_964241105_00255, CLOINNGCF_964241105_02565, CLOINNGCF_964241105_14810, CLOINNGCF_964241105_17635, CLOINNGCF_964241105_19225, CLOINNGCF_964241105_05515, CLOINNGCF_964241105_16515, CLOINNGCF_964241105_19170, CLOINNGCF_964241105_13545, CLOINNGCF_964241105_03895, CLOINNGCF_964241105_17590, CLOINNGCF_964241105_02770, CLOINNGCF_964241105_16510, CLOINNGCF_964241105_02525, CLOINNGCF_964241105_03990, CLOINNGCF_964241105_07540, CLOINNGCF_964241105_09165, CLOINNGCF_964241105_11740, CLOINNGCF_964241105_04405

Subsystem: Methionine Metabolism